A KEGG organism pathway
Organism: Salmonella enterica subsp. enterica serovar Enteritidis P125109 (Prokaryotes > Bacteria > Enterobacteria > Salmonella)
Projected from a reference pathway through KEGG orthologs, so not all of it need apply to this organism.

## Reaction sequence 1
1) L-Lysine => Cadaverine. L-Lysine <=> Cadaverine + CO2 (R00462, EC 4.1.1.18). Catalysed by lysine decarboxylase: cadA (SEN2539), ldcC (SEN0241).
2) Cadaverine => 5-Aminopentanal. Cadaverine + 2-Oxoglutarate <=> 5-Aminopentanal + L-Glutamate (R12214, EC 2.6.1.82). Catalysed by putrescine aminotransferase: oat (SEN3060).
3) 5-Aminopentanal => 5-Aminopentanoate. 5-Aminopentanal + NAD+ + H2O <=> 5-Aminopentanoate + NADH + H+ (R12215, EC 1.2.1.19). Catalysed by aminobutyraldehyde dehydrogenase: ydcW (SEN1458).
4) 5-Aminopentanoate <=> 5-Oxopentanoate. 5-Aminopentanoate + 2-Oxoglutarate <=> 5-Oxopentanoate + L-Glutamate (R02274, EC 2.6.1.48). Catalysed by 4-aminobutyrate aminotransferase / (S)-3-amino-2-methylpropionate transaminase / 5-aminovalerate transaminase: gabT (SEN2636).
5) 5-Oxopentanoate <=> Glutarate. 5-Oxopentanoate + NAD+ + H2O <=> Glutarate + NADH + H+ (R02401, EC 1.2.1.20). Catalysed by succinate-semialdehyde dehydrogenase / glutarate-semialdehyde dehydrogenase: SEN4280, gabD (SEN2635).
6) Glutarate + 2-Oxoglutarate => (S)-2-Hydroxyglutarate + Succinate. Glutarate + 2-Oxoglutarate + Oxygen <=> (S)-2-Hydroxyglutarate + Succinate + CO2 (R12216, EC 1.14.11.64). Catalysed by glutarate dioxygenase: SEN2633.
7) (S)-2-Hydroxyglutarate => 2-Oxoglutarate. (S)-2-Hydroxyglutarate + Quinone <=> 2-Oxoglutarate + Hydroquinone (R12217, EC 1.1.5.13). Catalysed by (S)-2-hydroxyglutarate dehydrogenase: ygaF (SEN2634).

## Reaction sequence 2 (genes listed for only part of it)
1) L-Lysine => 5-Aminopentanamide. Reaction R00449. No gene is listed for this step.
2) 5-Aminopentanamide => 5-Aminopentanoate. Reaction R02273. No gene is listed for this step.
3) 5-Aminopentanoate <=> 5-Oxopentanoate. Reaction R02274 (gabT), as in step 4 of reaction sequence 1.
4) 5-Oxopentanoate <=> Glutarate. Reaction R02401 (SEN4280, gabD), as in step 5 of reaction sequence 1.
5) Glutarate + 2-Oxoglutarate => (S)-2-Hydroxyglutarate + Succinate. Reaction R12216 (SEN2633), as in step 6 of reaction sequence 1.
6) (S)-2-Hydroxyglutarate => 2-Oxoglutarate. Reaction R12217 (ygaF), as in step 7 of reaction sequence 1.
7) From the product of step 4: Glutarate => Glutaryl-CoA. Reaction R13035. No gene is listed for this step.
8) Glutaryl-CoA => Crotonoyl-CoA. Reaction R02488. No gene is listed for this step.
9) Crotonoyl-CoA => (S)-3-Hydroxybutanoyl-CoA. (S)-3-Hydroxybutanoyl-CoA <=> Crotonoyl-CoA + H2O (R03026, EC 4.2.1.17). Catalysed by 3-hydroxyacyl-CoA dehydrogenase / enoyl-CoA hydratase / 3-hydroxybutyryl-CoA epimerase: yfcX (SEN2370); 3-hydroxyacyl-CoA dehydrogenase / enoyl-CoA hydratase / 3-hydroxybutyryl-CoA epimerase / enoyl-CoA isomerase: fadB (SEN3777).
10) (S)-3-Hydroxybutanoyl-CoA <=> Acetoacetyl-CoA. (S)-3-Hydroxybutanoyl-CoA + NAD+ <=> Acetoacetyl-CoA + NADH + H+ (R01975, EC 1.1.1.35). Catalysed by 3-hydroxyacyl-CoA dehydrogenase / enoyl-CoA hydratase / 3-hydroxybutyryl-CoA epimerase: yfcX; 3-hydroxyacyl-CoA dehydrogenase / enoyl-CoA hydratase / 3-hydroxybutyryl-CoA epimerase / enoyl-CoA isomerase: fadB.
11) Acetoacetyl-CoA => Acetyl-CoA. 2 Acetyl-CoA <=> CoA + Acetoacetyl-CoA (R00238, EC 2.3.1.9). Catalysed by acetyl-CoA C-acetyltransferase: yqeF (SEN2862).

## Further reactions
* L-Lysine <=> D-Lysine (R00460, EC 5.1.1.10). Catalysed by amino-acid racemase: ygeA (SEN2858).
* 2-Oxoadipate => (R)-2-Hydroxyglutarate. 2-Oxoadipate + Oxygen <=> (R)-2-Hydroxyglutarate + CO2 (R13011, EC 1.13.11.93). Catalysed by 2-oxoadipate dioxygenase/decarboxylase: SEN1428.
* (R)-2-Hydroxyglutarate <=> 2-Oxoglutarate (R13036, EC 1.1.-.-). Catalysed by (R)-2-hydroxyglutarate dehydrogenase: ydiJ (SEN1680).
* [Dihydrolipoyllysine-residue succinyltransferase] S-glutaryldihydrolipoyllysine => Glutaryl-CoA. Glutaryl-CoA + Enzyme N6-(dihydrolipoyl)lysine <=> CoA + [Dihydrolipoyllysine-residue succinyltransferase] S-glutaryldihydrolipoyllysine (R02571, EC 2.3.1.61). Catalysed by 2-oxoglutarate dehydrogenase E2 component (dihydrolipoamide succinyltransferase): sucB (SEN0687).
* Enzyme N6-(dihydrolipoyl)lysine => Enzyme N6-(lipoyl)lysine. Enzyme N6-(dihydrolipoyl)lysine + NAD+ <=> Enzyme N6-(lipoyl)lysine + NADH + H+ (R07618, EC 1.8.1.4). Catalysed by dihydrolipoyl dehydrogenase: lpdA (SEN0158).
* D-Lysine => Cadaverine. D-Lysine <=> Cadaverine + CO2 (R12305, EC 4.1.1.116). Catalysed by D-ornithine/D-lysine decarboxylase: SEN2342.

Name of this pathway: Lysine degradation - Salmonella enterica subsp. enterica serovar Enteritidis P125109
KEGG pathway set00310
Class: Metabolism > Amino acid metabolism

## Modules complete in this genome
* Lysine degradation, bacteria, L-lysine => succinate (M00956)
